AGORA2 Escherichia coli FRIK920: Phenylpropanoid biosynthesis
Organism: Escherichia coli FRIK920
4 reactions and 2 genes.

reaction | equation | compartment | EC | gene rule | PMID
CALDHOR: Coniferyl aldehyde:NADP oxidoreductase | Coniferaldehyde + H2O + NADP+ <-> Ferulate + 2 H+ + NADPH | cytosol | - | WP_001299679.1 or ECFRIK920_RS10115 | -
CALDOR: Coniferyl aldehyde:NAD oxidoreductase | Coniferaldehyde + H2O + NAD+ <-> Ferulate + 2 H+ + NADH | cytosol | - | ECFRIK920_RS10115 or WP_001299679.1 | -
SALDOR: sinapoyl aldehyde:NADP oxidoreductase | H2O + NADP+ + Sinapaldehyde <-> 2 H+ + NADPH + Sinapate | cytosol | - | WP_001299679.1 or ECFRIK920_RS10115 | -
SPLALDOR: sinapoyl aldehyde:NAD oxidoreductase | H2O + NAD+ + Sinapaldehyde <-> 2 H+ + NADH + Sinapate | cytosol | - | ECFRIK920_RS10115 or WP_001299679.1 | -

Genes: WP_001299679.1, ECFRIK920_RS10115